One subsystem of SRR9220487.asm1 (Gibbons-Lab/2021_microbiome_course_data), a genome-scale metabolic model of an organism or community that the file does not name: 13 reactions and 13 genes.
The model file names no subsystems; reactions are grouped by the subsystem or pathway that their identifiers have in BiGG, VMH, KEGG or MetaCyc, so a group may be only a fragment of its pathway.

reaction | equation | compartment | EC | gene rule | PMID
6PHBG_2 | Cellobiose 6 phosphate C12H21O14P + H2O -> D-Glucose 6-phosphate + D-Glucose + 2 H+ | cytosol | - | k141_149_165 or k141_153_57 | -
Beta-fructofuranosidase | H2O + Alpha,alpha'-Trehalose 6-phosphate <-> D-Fructose + D-Glucose 6-phosphate | cytosol | - | k141_79_25 | -
Maltose 6  phosphate glucosidase | H2O + Maltose 6'-phosphate <-> D-Glucose 6-phosphate + D-Glucose | cytosol | 3.2.1.122 | k141_153_57 or k141_79_25 | -
Beta-glucosidase | Cellobiose + H2O <-> 2 D-Glucose | cytosol | 3.2.1.21, 3.2.1.74 | k141_109_78 or k141_64_65 | -
Glycogen synthase  ADPGlc   4 units | 4 ADPglucose -> 4 ADP + Glycogen 4 units linear glucan + 4 H+ | cytosol | - | k141_53_54 | -
1 4 alpha glucan branching enzyme  glyg4n   bglyg4n | Glycogen 4 units linear glucan -> Branching glycogen 4 units | cytosol | - | k141_53_51 | -
Glycogen phosphorylase  4 units | Branching glycogen 4 units + 4 Phosphate -> 4 D-Glucose 1-phosphate | cytosol | - | k141_53_55 | -
Glycogen debranching enzyme  bglyg4n   glyg4n | Branching glycogen 4 units -> Glycogen 4 units linear glucan | cytosol | - | k141_53_52 | -
Glycogen phosphorylase  4 units | Glycogen 4 units linear glucan + 4 Phosphate -> 4 D-Glucose 1-phosphate | cytosol | - | k141_53_55 | -
Isoamylase | Branching glycogen 4 units + H2O -> Maltotetraose | cytosol | - | k141_53_52 | -
Alpha glucosidase | H2O + Maltose -> 2 D-Glucose | cytosol | 3.2.1.20 | k141_123_24 or k141_24_145 | -
MNXR86162 | Maltose + Phosphate -> H2O + Maltose 6'-phosphate | cytosol | - | k141_33_256 | -
PGMT_2 | Beta D Glucose 1 phosphate -> D-Glucose 6-phosphate | cytosol | - | k141_79_58 | -

Subsystem: Starch and sucrose metabolism